SRR9275443.asm1 (Gibbons-Lab/2021_microbiome_course_data): Transport, Inner Membrane (part 1 of 2)
Organism: an organism or community that the file does not name
204 reactions and 96 genes.
The model file names no subsystems; reactions are grouped by the subsystem or pathway that their identifiers have in BiGG, VMH, KEGG or MetaCyc, so a group may be only a fragment of its pathway.

reaction | equation | compartment | EC | gene rule | PMID
1,2 diacylglycerol transport via flipping (periplasm to cytoplasm, n-C14:0) | 1,2-Diacyl-sn-glycerol (ditetradecanoyl, n-C14:0) [periplasm] => 1,2-Diacyl-sn-glycerol (ditetradecanoyl, n-C14:0) [cytosol] | several | - | - | -
1,2 diacylglycerol transport via flipping (periplasm to cytoplasm, n-C14:1) | 1,2-Diacyl-sn-glycerol (ditetradec-7-enoyl, n-C14:1) [periplasm] => 1,2-Diacyl-sn-glycerol (ditetradec-7-enoyl, n-C14:1) [cytosol] | several | - | - | -
1,2 diacylglycerol transport via flipping (periplasm to cytoplasm, n-C16:0) | 1,2-Diacyl-sn-glycerol (dihexadecanoyl, n-C16:0) [periplasm] => 1,2-Diacyl-sn-glycerol (dihexadecanoyl, n-C16:0) [cytosol] | several | - | - | -
1,2 diacylglycerol transport via flipping (periplasm to cytoplasm, n-C16:1) | 1,2-Diacyl-sn-glycerol (dihexadec-9-enoyl, n-C16:1) [periplasm] => 1,2-Diacyl-sn-glycerol (dihexadec-9-enoyl, n-C16:1) [cytosol] | several | - | - | -
1,2 diacylglycerol transport via flipping (periplasm to cytoplasm, n-C18:0) | 1,2-Diacyl-sn-glycerol (dioctadecanoyl, n-C18:0) [periplasm] => 1,2-Diacyl-sn-glycerol (dioctadecanoyl, n-C18:0) [cytosol] | several | - | - | -
1,2 diacylglycerol transport via flipping (periplasm to cytoplasm, n-C18:1) | 1,2-Diacyl-sn-glycerol (dioctadec-11-enoyl, n-C18:1) [periplasm] => 1,2-Diacyl-sn-glycerol (dioctadec-11-enoyl, n-C18:1) [cytosol] | several | - | - | -
2 5 diketo D gluconate transport via proton symport  reversible  periplasm | 2,5-diketo-D-gluconate [periplasm] + H+ [periplasm] => 2,5-diketo-D-gluconate [cytosol] + H+ [cytosol] | several | - | - | -
2-Acyl-sn-glycero-3-phosphoethanolamine (n-C12:0) transporter via facilitated diffusion (periplasm) | 2-Acyl-sn-glycero-3-phosphoethanolamine (n-C12:0) [periplasm] => 2-Acyl-sn-glycero-3-phosphoethanolamine (n-C12:0) [cytosol] | several | - | - | -
2-Acyl-sn-glycero-3-phosphoethanolamine (n-C14:0) transporter via facilitated diffusion (periplasm) | 2-Acyl-sn-glycero-3-phosphoethanolamine (n-C14:0) [periplasm] => 2-Acyl-sn-glycero-3-phosphoethanolamine (n-C14:0) [cytosol] | several | - | - | -
2-Acyl-sn-glycero-3-phosphoethanolamine (n-C14:1) transporter via facilitated diffusion (periplasm) | 2-Acyl-sn-glycero-3-phosphoethanolamine (n-C14:1) [periplasm] => 2-Acyl-sn-glycero-3-phosphoethanolamine (n-C14:1) [cytosol] | several | - | - | -
2-Acyl-sn-glycero-3-phosphoethanolamine (n-C16:0) transporter via facilitated diffusion (periplasm) | 2-Acyl-sn-glycero-3-phosphoethanolamine (n-C16:0) [periplasm] => 2-Acyl-sn-glycero-3-phosphoethanolamine (n-C16:0) [cytosol] | several | - | - | -
2-Acyl-sn-glycero-3-phosphoethanolamine (n-C16:1) transporter via facilitated diffusion (periplasm) | 2-Acyl-sn-glycero-3-phosphoethanolamine (n-C16:1) [periplasm] => 2-Acyl-sn-glycero-3-phosphoethanolamine (n-C16:1) [cytosol] | several | - | - | -
2-Acyl-sn-glycero-3-phosphoethanolamine (n-C18:0) transporter via facilitated diffusion (periplasm) | 2-Acyl-sn-glycero-3-phosphoethanolamine (n-C18:0) [periplasm] => 2-Acyl-sn-glycero-3-phosphoethanolamine (n-C18:0) [cytosol] | several | - | - | -
2-Acyl-sn-glycero-3-phosphoethanolamine (n-C18:1) transporter via facilitated diffusion (periplasm) | 2-Acyl-sn-glycero-3-phosphoethanolamine (n-C18:1) [periplasm] => 2-Acyl-sn-glycero-3-phosphoethanolamine (n-C18:1) [cytosol] | several | - | - | -
2-Acyl-sn-glycero-3-phosphoglycerol (n-C12:0) transporter via facilitated diffusion (periplasm) | 2-Acyl-sn-glycero-3-phosphoglycerol (n-C12:0) [periplasm] => 2-Acyl-sn-glycero-3-phosphoglycerol (n-C12:0) [cytosol] | several | - | - | -
2-Acyl-sn-glycero-3-phosphoglycerol (n-C14:0) transporter via facilitated diffusion (periplasm) | 2-Acyl-sn-glycero-3-phosphoglycerol (n-C14:0) [periplasm] => 2-Acyl-sn-glycero-3-phosphoglycerol (n-C14:0) [cytosol] | several | - | - | -
2-Acyl-sn-glycero-3-phosphoglycerol (n-C14:1) transporter via facilitated diffusion (periplasm) | 2-Acyl-sn-glycero-3-phosphoglycerol (n-C14:1) [periplasm] => 2-Acyl-sn-glycero-3-phosphoglycerol (n-C14:1) [cytosol] | several | - | - | -
2-Acyl-sn-glycero-3-phosphoglycerol (n-C16:0) transporter via facilitated diffusion (periplasm) | 2-Acyl-sn-glycero-3-phosphoglycerol (n-C16:0) [periplasm] => 2-Acyl-sn-glycero-3-phosphoglycerol (n-C16:0) [cytosol] | several | - | - | -
2-Acyl-sn-glycero-3-phosphoglycerol (n-C16:1) transporter via facilitated diffusion (periplasm) | 2-Acyl-sn-glycero-3-phosphoglycerol (n-C16:1) [periplasm] => 2-Acyl-sn-glycero-3-phosphoglycerol (n-C16:1) [cytosol] | several | - | - | -
2-Acyl-sn-glycero-3-phosphoglycerol (n-C18:0) transporter via facilitated diffusion (periplasm) | 2-Acyl-sn-glycero-3-phosphoglycerol (n-C18:0) [periplasm] => 2-Acyl-sn-glycero-3-phosphoglycerol (n-C18:0) [cytosol] | several | - | - | -
2-Acyl-sn-glycero-3-phosphoglycerol (n-C18:1) transporter via facilitated diffusion (periplasm) | 2-Acyl-sn-glycero-3-phosphoglycerol (n-C18:1) [periplasm] => 2-Acyl-sn-glycero-3-phosphoglycerol (n-C18:1) [cytosol] | several | - | - | -
3OXOADPt LPAREN pp RPAREN | 3-Oxoadipate [periplasm] + H+ [periplasm] => 3-Oxoadipate [cytosol] + H+ [cytosol] | several | - | k141_33_44 | -
4-aminobutyrate transport in via proton symport (periplasm) | 4-Aminobutanoate [periplasm] + H+ [periplasm] => 4-Aminobutanoate [cytosol] + H+ [cytosol] | several | - | k141_40_18 | -
N-Acetyl-D-glucosamine transport via PEP:Pyr PTS  (periplasm) | N-Acetyl-D-glucosamine [periplasm] + Phosphoenolpyruvate [cytosol] => N-Acetyl-D-glucosamine 6-phosphate [cytosol] + Pyruvate [cytosol] | several | - | k141_27_70 or k141_56_103 or (k141_27_70 and k141_56_103) | -
Adenine transport via proton symport (reversible) (periplasm) | Adenine [periplasm] + H+ [periplasm] => Adenine [cytosol] + H+ [cytosol] | several | - | k141_52_43 or k141_56_191 | -
AEP transport via ABC system periplasm | 2-Aminoethylphosphonate [periplasm] + ATP [cytosol] + H2O [cytosol] => 2-Aminoethylphosphonate [cytosol] + ADP [cytosol] + H+ [cytosol] + Phosphate [cytosol] | several | - | k141_33_95 or k141_66_9 | -
2-oxoglutarate reversible transport via symport (periplasm) | 2-Oxoglutarate [periplasm] + H+ [periplasm] => 2-Oxoglutarate [cytosol] + H+ [cytosol] | several | - | k141_33_44 | -
D-alanyl-D-alanine (DalaDala) transport via ABC system (periplasm) | D-Alanyl-D-alanine [periplasm] + ATP [cytosol] + H2O [cytosol] => ADP [cytosol] + D-Alanyl-D-alanine [cytosol] + H+ [cytosol] + Phosphate [cytosol] | several | - | (k141_28_48 and k141_28_89 and k141_62_53) or (k141_28_48 and k141_62_51 and k141_62_52) or (k141_36_8 and k141_62_51 and k141_62_52) or (k141_28_48 and k141_28_50 and k141_28_89 and k141_28_90) or (k141_28_48 and k141_28_89 and k141_28_90 and k141_62_52) or (k141_28_48 and k141_28_89 and k141_62_49 and k141_62_53) or (k141_28_48 and k141_36_8 and k141_62_51 and k141_62_52) or (k141_28_48 and k141_28_50 and k141_28_87 and k141_28_89 and k141_28_90) | -
L-alanine transport via ABC system (periplasm) | L-Alanine [periplasm] + ATP [cytosol] + H2O [cytosol] => ADP [cytosol] + L-Alanine [cytosol] + H+ [cytosol] + Phosphate [cytosol] | several | - | k141_56_11 and k141_56_12 and k141_56_13 and k141_56_14 | -
L-alanine transport in via proton symport (periplasm) | L-Alanine [periplasm] + H+ [periplasm] => L-Alanine [cytosol] + H+ [cytosol] | several | - | k141_39_61 | -
Arbutin transport via PEP:Pyr PTS (periplasm) | Arbutin [periplasm] + Phosphoenolpyruvate [cytosol] => Arbutin 6-phosphate [cytosol] + Pyruvate [cytosol] | several | - | k141_27_70 or (k141_27_70 and k141_56_103) | -
L-arabinose transport via ABC system (periplasm) | L-Arabinose [periplasm] + ATP [cytosol] + H2O [cytosol] => ADP [cytosol] + L-Arabinose [cytosol] + H+ [cytosol] + Phosphate [cytosol] | several | 3.6.3.17 | k141_33_64 or k141_56_42 or k141_56_45 | -
L-arabinose transport via proton symport (periplasm) | L-Arabinose [periplasm] + H+ [periplasm] => L-Arabinose [cytosol] + H+ [cytosol] | several | - | k141_56_104 | -
L-arginine transport via ABC system (periplasm) | L-Arginine [periplasm] + ATP [cytosol] + H2O [cytosol] => ADP [cytosol] + L-Arginine [cytosol] + H+ [cytosol] + Phosphate [cytosol] | several | 3.6.3.21 | k141_19_163 or (k141_19_163 and k141_62_34) or (k141_33_105 and k141_62_34) or (k141_19_112 and k141_33_105 and k141_33_54) or (k141_19_112 and k141_33_105 and k141_62_33) or (k141_19_163 and k141_62_33 and k141_62_34) or (k141_33_106 and k141_33_51 and k141_33_53) | -
L lysine transport in via proton symport  periplasm | L-Arginine [periplasm] + H+ [periplasm] => L-Arginine [cytosol] + H+ [cytosol] | several | - | k141_31_24 | -
L-asparagine reversible transport via proton symport (periplasm) | L-Asparagine [periplasm] + H+ [periplasm] => L-Asparagine [cytosol] + H+ [cytosol] | several | - | k141_31_24 | -
Arsenite transporter via sodium antiport (periplasm) | Arsenite [cytosol] + Sodium [periplasm] => Arsenite [periplasm] + Sodium [cytosol] | several | - | k141_7_1 | -
L-aspartate transport via ABC system (periplasm) | L-Aspartate [periplasm] + ATP [cytosol] + H2O [cytosol] => ADP [cytosol] + L-Aspartate [cytosol] + H+ [cytosol] + Phosphate [cytosol] | several | 3.6.3.21 | (k141_19_163 and k141_33_51) or (k141_33_51 and k141_33_53) or (k141_19_163 and k141_33_51 and k141_33_53) or (k141_33_106 and k141_33_51 and k141_33_53) | -
Succinate:aspartate antiporter (periplasm) | L-Aspartate [periplasm] + Succinate [cytosol] <=> L-Aspartate [cytosol] + Succinate [periplasm] | several | - | k141_43_58 | -
Succinate:fumarate antiporter (periplasm) | Fumarate [periplasm] + Succinate [cytosol] <=> Fumarate [cytosol] + Succinate [periplasm] | several | - | k141_43_58 | -
Succinate:malate antiporter (periplasm) | L-Malate [periplasm] + Succinate [cytosol] <=> L-Malate [cytosol] + Succinate [periplasm] | several | - | k141_43_58 | -
Beta-alanine transport in via proton symport (periplasm) | Beta-Alanine [periplasm] + H+ [periplasm] => Beta-Alanine [cytosol] + H+ [cytosol] | several | - | k141_39_61 or k141_40_18 | -
Bicarbonate transport via ABC system (periplasm) | ATP [cytosol] + H2O [cytosol] + Bicarbonate [periplasm] => ADP [cytosol] + H+ [cytosol] + Bicarbonate [cytosol] + Phosphate [cytosol] | several | - | k141_52_48 | -
Benzyl alcohol transport in via proton symport (periplasm) | Benzyl alcohol [periplasm] + H+ [periplasm] => Benzyl alcohol [cytosol] + H+ [cytosol] | several | - | - | -
Calcium transport via ABC system (periplasm) | ATP [cytosol] + Calcium [periplasm] + H2O [cytosol] => ADP [cytosol] + Calcium [cytosol] + H+ [cytosol] + Phosphate [cytosol] | several | 3.6.3.8 | k141_28_96 or k141_5_1 | -
Lysine/Cadaverine antiporter (periplasm) | 1,5-Diaminopentane [cytosol] + H+ [periplasm] + L-Lysine [periplasm] => 1,5-Diaminopentane [periplasm] + H+ [cytosol] + L-Lysine [cytosol] | several | - | - | -
Cellobiose transport via PEPPyr PTS | Cellobiose [extracellular space] + Phosphoenolpyruvate [cytosol] => 6-Phospho-beta-D-glucosyl-(1,4)-D-glucose [cytosol] + Pyruvate [cytosol] | several | - | k141_27_70 or (k141_27_70 and k141_56_103) | -
L-Cysteinylglycine (Cys-Gly) transport via ABC system (periplasm) | ATP [cytosol] + Cys Gly [periplasm] + H2O [cytosol] => ADP [cytosol] + Cys Gly [cytosol] + H+ [cytosol] + Phosphate [cytosol] | several | - | (k141_28_48 and k141_28_89 and k141_62_53) or (k141_28_48 and k141_28_50 and k141_28_89 and k141_28_90) or (k141_28_48 and k141_28_89 and k141_28_90 and k141_62_52) or (k141_28_48 and k141_28_89 and k141_62_49 and k141_62_53) or (k141_28_48 and k141_28_50 and k141_28_87 and k141_28_89 and k141_28_90) | -
Chitobiose transport via PEP:Pyr PTS (periplasm) | N,N'-diacetylchitobiose [periplasm] + Phosphoenolpyruvate [cytosol] => Diacetylchitobiose-6-phosphate [cytosol] + Pyruvate [cytosol] | several | - | k141_27_70 | -
Citrate proton symport periplasm | Citrate [periplasm] + H+ [periplasm] => Citrate [cytosol] + H+ [cytosol] | several | - | k141_27_176 or k141_33_44 | -
Chloramphenicol transport via diffusion  periplasm to cytosol | Chloramphenicol [periplasm] => Chloramphenicol [cytosol] | several | - | - | -
CO2 transporter via diffusion (periplasm) | CO2 [periplasm] <=> CO2 [cytosol] | several | - | none (spontaneous) | -
Creatine transport via proton symport  reversible  periplasm | Creatine cytosol [periplasm] + H+ [periplasm] => Creatine cytosol [cytosol] + H+ [cytosol] | several | - | k141_33_44 | -
L-carnitine transport via ABC system (periplasm) | ATP [cytosol] + L-Carnitine [periplasm] + H2O [cytosol] => ADP [cytosol] + L-Carnitine [cytosol] + H+ [cytosol] + Phosphate [cytosol] | several | - | k141_46_8 | -
L-carnitine outward transport (H+ antiport) | L-Carnitine [periplasm] + H+ [periplasm] => L-Carnitine [cytosol] + H+ [cytosol] | several | - | k141_33_44 | -
Cretinine transport via proton symport  reversible  periplasm | Creatinine [periplasm] + H+ [periplasm] => Creatinine [cytosol] + H+ [cytosol] | several | - | - | -
Crotonobetaine transport via ABC system (periplasm) | ATP [cytosol] + Crotonobetaine [periplasm] + H2O [cytosol] => ADP [cytosol] + Crotonobetaine [cytosol] + H+ [cytosol] + Phosphate [cytosol] | several | - | k141_46_8 | -
Cronobetaine outward transport (H+ antiport) | Crotonobetaine [periplasm] + H+ [periplasm] <=> Crotonobetaine [cytosol] + H+ [cytosol] | several | - | k141_33_44 | -
Copper transport via ABC system (periplasm) | ATP [cytosol] + Copper [periplasm] + H2O [cytosol] => ADP [cytosol] + Copper [cytosol] + H+ [cytosol] + Phosphate [cytosol] | several | 3.6.3.4 | k141_27_68 or (k141_19_39 and k141_19_40) | -
Co transport via diffusion (periplasm to cytosol) | Carbon monoxide [periplasm] <=> Carbon monoxide [cytosol] | several | - | none (spontaneous) | -
D-alanine transport via ABC peptide transporter | D-Alanine [periplasm] + ATP [cytosol] + H2O [cytosol] => ADP [cytosol] + D-Alanine [cytosol] + H+ [cytosol] + Phosphate [cytosol] | several | - | k141_56_11 and k141_56_12 and k141_56_13 and k141_56_14 | -
D-alanine transport in via proton symport (periplasm) | D-Alanine [periplasm] + H+ [periplasm] => D-Alanine [cytosol] + H+ [cytosol] | several | - | k141_39_61 | -
D-serine transport in via proton symport (periplasm) | H+ [periplasm] + D-Serine [periplasm] => H+ [cytosol] + D-Serine [cytosol] | several | - | k141_39_61 | -
1-deoxy-d-xyluose transport | 1-deoxy-D-xylulose [periplasm] + H+ [periplasm] => 1-deoxy-D-xylulose [cytosol] + H+ [cytosol] | several | - | - | -
Ethanolamine transport in via proton symport | Ethanolamine [periplasm] + H+ [periplasm] => Ethanolamine [cytosol] + H+ [cytosol] | several | - | k141_62_66 | -
Formaldehyde transport via diffusion (periplasm) | Formaldehyde [periplasm] <=> Formaldehyde [cytosol] | several | - | none (spontaneous) | -
Enterochelin transport2 via ABC system periplasm | ATP [cytosol] + Enterochelin [cytosol] + H2O [cytosol] => ADP [cytosol] + Enterochelin [periplasm] + H+ [cytosol] + Phosphate [cytosol] | several | - | k141_39_41 | -
Fructose transport via PEP:Pyr PTS (f6p generating) (periplasm) | D-Fructose [periplasm] + Phosphoenolpyruvate [cytosol] => D-Fructose 6-phosphate [cytosol] + Pyruvate [cytosol] | several | - | k141_27_70 | -
D-fructose transport via PEP:Pyr PTS (periplasm) | D-Fructose [periplasm] + Phosphoenolpyruvate [cytosol] => D-Fructose 1-phosphate [cytosol] + Pyruvate [cytosol] | several | - | k141_27_70 | -
Fumarate transport via proton symport (3 H) (periplasm) | Fumarate [periplasm] + 3 H+ [periplasm] => Fumarate [cytosol] + 3 H+ [cytosol] | several | - | k141_43_58 | -
Sn-glycerol-3-phosphocholine transport via ABC system (periplasm) | ATP [cytosol] + Sn-Glycero-3-phosphocholine [periplasm] + H2O [cytosol] => ADP [cytosol] + Sn-Glycero-3-phosphocholine [cytosol] + H+ [cytosol] + Phosphate [cytosol] | several | - | (k141_39_30 and k141_3_14 and k141_5_6) or (k141_39_30 and k141_3_6 and k141_5_6) | -
Sn-glycerol-3-phosphoethanolamine transport via ABC system (periplasm) | ATP [cytosol] + Sn-Glycero-3-phosphoethanolamine [periplasm] + H2O [cytosol] => ADP [cytosol] + Sn-Glycero-3-phosphoethanolamine [cytosol] + H+ [cytosol] + Phosphate [cytosol] | several | - | (k141_39_30 and k141_3_14 and k141_5_6) or (k141_39_30 and k141_3_6 and k141_5_6) | -
Sn-glycerol-3-phosphoglycerol transport via ABC system (periplasm) | ATP [cytosol] + Glycerophosphoglycerol [periplasm] + H2O [cytosol] => ADP [cytosol] + Glycerophosphoglycerol [cytosol] + H+ [cytosol] + Phosphate [cytosol] | several | - | (k141_39_30 and k141_3_14 and k141_5_6) or (k141_39_30 and k141_3_6 and k141_5_6) | -
Sn-glycerol-3-phosphoethanolamine transport via ABC system (periplasm) | ATP [cytosol] + Sn-Glycero-3-phospho-1-inositol [periplasm] + H2O [cytosol] => ADP [cytosol] + Sn-Glycero-3-phospho-1-inositol [cytosol] + H+ [cytosol] + Phosphate [cytosol] | several | - | (k141_39_30 and k141_3_14 and k141_5_6) or (k141_39_30 and k141_3_6 and k141_5_6) | -
Sn-glycerol-3-phosphoserine transport via ABC system (periplasm) | ATP [cytosol] + Glycerophosphoserine [periplasm] + H2O [cytosol] => ADP [cytosol] + Glycerophosphoserine [cytosol] + H+ [cytosol] + Phosphate [cytosol] | several | - | (k141_39_30 and k141_3_14 and k141_5_6) or (k141_39_30 and k141_3_6 and k141_5_6) | -
D-galactose transport via ABC system (periplasm) | ATP [cytosol] + D-Galactose [periplasm] + H2O [cytosol] => ADP [cytosol] + D-Galactose [cytosol] + H+ [cytosol] + Phosphate [cytosol] | several | 3.6.3.17 | k141_33_65 or (k141_33_65 and k141_56_42) or (k141_56_41 and k141_56_42) or (k141_33_63 and k141_33_65 and k141_33_66) or (k141_33_63 and k141_33_64 and k141_33_65 and k141_33_66) | -
D-galactose transport in via proton symport (periplasm) | D-Galactose [periplasm] + H+ [periplasm] => D-Galactose [cytosol] + H+ [cytosol] | several | - | k141_56_104 | -
D-glucose transport via ABC system (periplasm) | ATP [cytosol] + D-Glucose [periplasm] + H2O [cytosol] => ADP [cytosol] + D-Glucose [cytosol] + H+ [cytosol] + Phosphate [cytosol] | several | 3.6.3.17 | k141_33_65 or (k141_27_82 and k141_5_6) or (k141_33_65 and k141_56_42) or (k141_56_41 and k141_56_42) | -
D-glucose transport via PEP:Pyr PTS (periplasm) | D-Glucose [periplasm] + Phosphoenolpyruvate [cytosol] => D-Glucose 6-phosphate [cytosol] + Pyruvate [cytosol] | several | - | k141_27_70 | -
D-glucose transport in via proton symport (periplasm) | D-Glucose [periplasm] + H+ [periplasm] => D-Glucose [cytosol] + H+ [cytosol] | several | - | k141_56_104 | -
L-glutamine transport via ABC system (periplasm) | ATP [cytosol] + L-Glutamine [periplasm] + H2O [cytosol] => ADP [cytosol] + L-Glutamine [cytosol] + H+ [cytosol] + Phosphate [cytosol] | several | 3.6.3.21 | (k141_19_162 and k141_33_51) or (k141_33_105 and k141_62_34) or (k141_19_162 and k141_33_106 and k141_33_51) or (k141_19_162 and k141_33_106 and k141_62_34) | -
Glutarate reversible transport via symport  periplasm | Glutarate [periplasm] + H+ [periplasm] => Glutarate [cytosol] + H+ [cytosol] | several | - | k141_33_44 | -
L-glutamate transport via ABC system (periplasm) | ATP [cytosol] + L-Glutamate [periplasm] + H2O [cytosol] => ADP [cytosol] + L-Glutamate [cytosol] + H+ [cytosol] + Phosphate [cytosol] | several | 3.6.3.21 | (k141_19_163 and k141_33_51) or (k141_33_51 and k141_33_53) or (k141_19_163 and k141_33_51 and k141_33_53) or (k141_33_106 and k141_33_51 and k141_33_53) | -
Glyceraldehyde facilitated diffusion (periplasm) | D-Glyceraldehyde [periplasm] <=> D-Glyceraldehyde [cytosol] | several | - | k141_27_69 | -
Sn-Glycerol 3-phosphate transport via ABC system (periplasm) | ATP [cytosol] + Glycerol 3-phosphate [periplasm] + H2O [cytosol] => ADP [cytosol] + Glycerol 3-phosphate [cytosol] + H+ [cytosol] + Phosphate [cytosol] | several | 3.6.3.20 | (k141_39_30 and k141_3_14 and k141_5_6) or (k141_39_30 and k141_3_6 and k141_5_6) | -
Glycerol transport via channel (periplasm) | Glycerol [cytosol] <=> Glycerol [periplasm] | several | - | k141_27_69 (can also be spontaneous) | -
Guanine transport in via proton symport (periplasm) | Guanine [periplasm] + H+ [periplasm] => Guanine [cytosol] + H+ [cytosol] | several | - | k141_52_43 or k141_56_191 | -
Guanine transport via diffusion (periplasm) | Guanine [periplasm] <=> Guanine [cytosol] | several | - | k141_27_160 or k141_56_191 | -
H2O transport via diffusion (periplasm) | H2O [periplasm] <=> H2O [cytosol] | several | - | k141_24_31 or k141_27_69 (can also be spontaneous) | -
Mercury  Hg2  transport via diffusion  periplasm to cytoplasm | Mercury charged 2 [periplasm] => Mercury charged 2 [cytosol] | several | - | - | -
L-histidine transport via ABC system (periplasm) | ATP [cytosol] + H2O [cytosol] + L-Histidine [periplasm] => ADP [cytosol] + H+ [cytosol] + L-Histidine [cytosol] + Phosphate [cytosol] | several | 3.6.3.21 | k141_19_163 or (k141_19_163 and k141_62_34) or (k141_19_163 and k141_33_52 and k141_62_34) or (k141_33_106 and k141_33_51 and k141_33_53) or (k141_56_11 and k141_56_12 and k141_56_13 and k141_56_14) | -
L-homoserineserine efflux via proton symport | H+ [periplasm] + L-Homoserine [cytosol] => H+ [cytosol] + L-Homoserine [periplasm] | several | - | k141_56_171 | -
Hypoxanthine transport in via proton symport (periplasm) | H+ [periplasm] + Hypoxanthine [periplasm] => H+ [cytosol] + Hypoxanthine [cytosol] | several | - | k141_56_191 | -
Hypoxanthine transport (periplasm) | Hypoxanthine [periplasm] <=> Hypoxanthine [cytosol] | several | - | k141_56_191 | -
Isocitrate transport in via proton symport | H+ [periplasm] + Isocitrate [periplasm] => H+ [cytosol] + Isocitrate [cytosol] | several | - | k141_27_176 | -
L-lysine transport via ABC system (periplasm) | ATP [cytosol] + H2O [cytosol] + L-Lysine [periplasm] => ADP [cytosol] + H+ [cytosol] + L-Lysine [cytosol] + Phosphate [cytosol] | several | 3.6.3.21 | k141_19_163 or (k141_19_163 and k141_62_34) or (k141_33_105 and k141_33_51) or (k141_33_105 and k141_62_34) or (k141_19_163 and k141_62_33 and k141_62_34) or (k141_33_105 and k141_33_108 and k141_33_54 and k141_62_34) | -
L-lysine transport in via proton symport (periplasm) | H+ [periplasm] + L-Lysine [periplasm] => H+ [cytosol] + L-Lysine [cytosol] | several | - | k141_31_24 | -
Maltohexaose transport via ABC system (periplasm) | ATP [cytosol] + H2O [cytosol] + Maltohexaose [periplasm] => ADP [cytosol] + H+ [cytosol] + Maltohexaose [cytosol] + Phosphate [cytosol] | several | - | (k141_39_30 and k141_46_8 and k141_5_6) or (k141_39_30 and k141_56_29 and k141_5_6) or (k141_3_6 and k141_56_29 and k141_5_6) | -
Maltose transport via ABC system (periplasm) | ATP [cytosol] + H2O [cytosol] + Maltose [periplasm] => ADP [cytosol] + H+ [cytosol] + Maltose [cytosol] + Phosphate [cytosol] | several | 3.6.3.19 | (k141_39_30 and k141_46_8 and k141_5_6) or (k141_39_30 and k141_56_29 and k141_5_6) or (k141_3_6 and k141_56_29 and k141_5_6) | -
Maltose transport via PEP:Pyr PTS (periplasm) | Maltose [periplasm] + Phosphoenolpyruvate [cytosol] => Maltose 6'-phosphate [cytosol] + Pyruvate [cytosol] | several | - | k141_27_70 | -
D-mannose transport via PEP:Pyr PTS (periplasm) | D-Mannose [periplasm] + Phosphoenolpyruvate [cytosol] => D-Mannose 6-phosphate [cytosol] + Pyruvate [cytosol] | several | - | k141_27_70 | -
Melibiose transport in via symport (periplasm) | H+ [periplasm] + Melibiose [periplasm] => H+ [cytosol] + Melibiose [cytosol] | several | - | k141_33_136 | -
Methanol reversible transport via diffusion (periplasm) | Methanol [periplasm] <=> Methanol [cytosol] | several | - | none (spontaneous) | -
D-methionine transport via ABC system (periplasm) | ATP [cytosol] + H2O [cytosol] + D-Methionine [periplasm] => ADP [cytosol] + H+ [cytosol] + D-Methionine [cytosol] + Phosphate [cytosol] | several | - | (k141_0_16 and k141_0_17) or (k141_0_17 and k141_0_18) | -